filtered-Reactions.tbl (DriesClose/Validation-PaRMMoSaHN): thiazole component of thiamine diphosphate biosynthesis I
Organism: an organism or community that the file does not name
5 reactions and 5 genes.

reaction | equation | compartment | EC | gene rule | PMID
1-Deoxy-D-xylulose-5-phosphate pyruvate-lyase (carboxylating) | Pyruvate + H+ + Glyceraldehyde3-phosphate -> CO2 + 1-deoxy-D-xylulose5-phosphate | cytosol | 2.2.1.7, 4.1.3.37 | OCPOBL_03605 | -
thiazole synthase | 1-deoxy-D-xylulose5-phosphate + C-terminal Gly-NH-CH(2)-C(O)SH residue + Iminoglycine -> 2 H2O + (2R,5Z)-4-methyl-5-[2-(phosphonatooxy)ethylidene]-2,5-dihydro-1,3-thiazole-2-carboxylate + C-terminal Gly-Gly residue | cytosol | 2.8.1.10 | OCPOBL_17890 | -
2-iminoacetate synthase | NADPH + S-Adenosyl-L-methionine + L-Tyrosine -> H+ + NADP + L-Methionine + p-Cresol + 5'-Deoxyadenosine + Iminoglycine | cytosol | 4.1.99.19 | OCPOBL_17895 | -
RXN-9787 | L-Cysteine + a [ThiI sulfur-carrier protein]-L-cysteine -> L-Alanine + a ThiI persulfide | cytosol | 2.8.1.7 | OCPOBL_03725 or OCPOBL_25385 | -
RXN-9788 | 2 Reducedferredoxin + a ThiI persulfide + Adenylated-ThiS-Proteins -> AMP + 2 Oxidizedferredoxin + a [ThiI sulfur-carrier protein]-L-cysteine + C-terminal Gly-NH-CH(2)-C(O)SH residue | cytosol | 2.8.1.7 | OCPOBL_03725 or OCPOBL_25385 | -

Genes: OCPOBL_03605, OCPOBL_03725, OCPOBL_25385, OCPOBL_17890, OCPOBL_17895